One subsystem of AGORA2 Staphylococcus aureus subsp aureus 21343, a genome-scale metabolic model of Staphylococcus aureus subsp aureus 21343, version 2.01: 9 reactions and 14 genes.

- 2 Acetyl-CoA <-> Acetoacetyl-CoA + CoA in the cytosol. Acetyl Coenzyme A C-Acetyltransferase (EC 2.3.1.9), encoded by (SA21343_RS05165 or SA21343_RS11165 or SA21343_RS13565) or (SA21343_RS11165 or SA21343_RS05165).
- chorismate + L-glutamine -> anthranilate + L-glutamate + H+ + Pyruvate in the cytosol. anthranilate synthase (EC 4.1.3.27), encoded by 904773.3.2332_1.peg or 904773.3.2333_2.peg.
- anthranilate + 5-Phospho-alpha-D-ribose 1-diphosphate -> Diphosphate + N-(5-Phospho-D-ribosyl)anthranilate in the cytosol. anthranilate phosphoribosyltransferase (EC 2.4.2.18), encoded by 904773.3.2334_5.peg.
- N-(5-Phospho-D-ribosyl)anthranilate <-> 1-(2-Carboxyphenylamino)-1-deoxy-D-ribulose 5-phosphate in the cytosol. phosphoribosylanthranilate isomerase (EC 5.3.1.24), encoded by 904773.3.2336_6.peg.
- 1-(2-Carboxyphenylamino)-1-deoxy-D-ribulose 5-phosphate + H+ -> C-(3-Indolyl)-glycerol 3-phosphate + CO2 + H2O in the cytosol. indole-3-glycerol-phosphate synthase (EC 4.1.1.48), encoded by 904773.3.2335_9.peg.
- C-(3-Indolyl)-glycerol 3-phosphate + L-serine -> Glyceraldehyde 3-phosphate + H2O + L-tryptophan in the cytosol. tryptophan synthase (indoleglycerol phosphate) (EC 4.2.1.20), encoded by 904773.3.2337_11.peg or 904773.3.2338_10.peg.
- C-(3-Indolyl)-glycerol 3-phosphate <-> Glyceraldehyde 3-phosphate + Indole in the cytosol. (1S,2R)-1-C-(indol-3-yl)glycerol 3-phosphate (EC 4.2.1.20), encoded by SA21343_RS15935 and SA21343_RS15940.
- Indole + L-serine -> H2O + L-tryptophan in the cytosol. tryptophan synthase (indole) (EC 4.2.1.122, 4.2.1.20), encoded by SA21343_RS15940 and SA21343_RS15935.
- chorismate + Ammonium -> anthranilate + H2O + H+ + Pyruvate in the cytosol. anthranilate synthase 2 (EC 4.1.3.27), encoded by SA21343_RS15915 and SA21343_RS15910.

Subsystem: Tryptophan metabolism